Citric acid cycle in Clostridiales bacterium mt11
Subsystem of AGORA2 Clostridiales bacterium mt11, a genome-scale metabolic model of Clostridiales bacterium mt11, version 2.01. It holds 7 reactions and 14 genes.

- Citrate <-> cis-Aconitate + H2O in the cytosol. aconitase (half-reaction A, Citrate hydro-lyase) (EC 4.2.1.3), encoded by BN2005_RS12950.
- cis-Aconitate + H2O <-> Isocitrate in the cytosol. aconitase (half-reaction B, Isocitrate hydro-lyase) (EC 4.2.1.3), encoded by BN2005_RS12950.
- Citrate + CoA + H+ <-> Acetyl-CoA + H2O + Oxaloacetate in the cytosol. Oxaloacetate synthase, reversible (EC 2.3.3.1, 2.3.3.3, 4.1.3.7), encoded by BN2005_RS12955.
- ATP + Oxaloacetate <-> ADP + CO2 + Phosphoenolpyruvate in the cytosol. phosphoenolpyruvate carboxykinase (EC 4.1.1.49), encoded by BN2005_RS16475.
- ATP + Bicarbonate + Pyruvate -> ADP + H+ + Oxaloacetate + phosphate in the cytosol. pyruvate carboxylase (EC 6.4.1.1), encoded by BN2005_RS12940.
- ATP + CoA + Succinate <-> ADP + phosphate + Succinyl-CoA in the cytosol. succinyl-CoA synthetase (ADP-forming) (EC 6.2.1.5), encoded by BN2005_RS14620 and BN2005_RS14615.
- CO2 + Reduced ferredoxin + Succinyl-CoA <-> 2-Oxoglutarate + CoA + Oxidized ferredoxin + H+ in the cytosol. 2-oxoglutarate synthase (rev) (EC 1.2.7.3), encoded by (BN2005_RS07000 or BN2005_RS11315) or (BN2005_RS11310 or BN2005_RS07005) or (BN2005_RS07010 or BN2005_RS11305) or (BN2005_RS07015 or BN2005_RS11300).